One subsystem of EMBL GEMs Cutibacterium granulosum DSM 20700, a genome-scale metabolic model of Cutibacterium granulosum DSM 20700: 19 reactions and 21 genes.
The model file names no subsystems; reactions are grouped by the subsystem or pathway that their identifiers have in BiGG, VMH, KEGG or MetaCyc, so a group may be only a fragment of its pathway.

1. Adenylosuccinate synthase, EC 6.3.4.4
   L-Aspartate + GTP + IMP => N6-(1,2-Dicarboxyethyl)-AMP + GDP + 2 H+ + Phosphate  (cytosol)
   Genes: WP_021104122.1

2. Adenylsuccinate lyase, EC 4.3.2.2
   N6-(1,2-Dicarboxyethyl)-AMP <=> AMP + Fumarate  (cytosol)
   Genes: WP_021104124.1

3. Adenylosuccinate lyase, EC 4.3.2.2
   (S)-2-[5-Amino-1-(5-phospho-D-ribosyl)imidazole-4-carboxamido]succinate <=> 5-Amino-1-(5-Phospho-D-ribosyl)imidazole-4-carboxamide + Fumarate  (cytosol)
   Genes: WP_021104124.1

4. Phosphoribosylaminoimidazolecarboxamide formyltransferase, EC 2.1.2.3
   10-Formyltetrahydrofolate + 5-Amino-1-(5-Phospho-D-ribosyl)imidazole-4-carboxamide <=> 5-Formamido-1-(5-phospho-D-ribosyl)imidazole-4-carboxamide + 5,6,7,8-Tetrahydrofolate  (cytosol)
   Genes: WP_081672527.1

5. IMP cyclohydrolase, EC 3.5.4.10
   H2O + IMP <=> 5-Formamido-1-(5-phospho-D-ribosyl)imidazole-4-carboxamide  (cytosol)
   Genes: WP_081672527.1

6. Phosphoribosylglycinamide formyltransferase, EC 2.1.2.2
   10-Formyltetrahydrofolate + N1-(5-Phospho-D-ribosyl)glycinamide <=> N2-Formyl-N1-(5-phospho-D-ribosyl)glycinamide + H+ + 5,6,7,8-Tetrahydrofolate  (cytosol)
   Genes: WP_021104273.1

7. Phosphoribosylformylglycinamidine synthase, EC 6.3.5.3
   ATP + N2-Formyl-N1-(5-phospho-D-ribosyl)glycinamide + L-Glutamine + H2O => ADP + 2-(Formamido)-N1-(5-phospho-D-ribosyl)acetamidine + L-Glutamate + H+ + Phosphate  (cytosol)
   Genes: WP_021104130.1 and WP_036956945.1

8. Phosphoribosylaminoimidazole synthase, EC 6.3.3.1
   ATP + 2-(Formamido)-N1-(5-phospho-D-ribosyl)acetamidine => ADP + 5-amino-1-(5-phospho-D-ribosyl)imidazole + 2 H+ + Phosphate  (cytosol)
   Genes: WP_021104146.1

9. Aspartate carbamoyltransferase, EC 2.1.3.2
   L-Aspartate + Carbamoyl phosphate => N-Carbamoyl-L-aspartate + H+ + Phosphate  (cytosol)
   Genes: WP_021103194.1

10. Dihydroorotase, EC 3.5.2.3
   (S)-Dihydroorotate + H2O <=> N-Carbamoyl-L-aspartate + H+  (cytosol)
   Genes: WP_021103195.1

11. CTP synthase (glutamine), EC 6.3.4.2
   ATP + L-Glutamine + H2O + UTP => ADP + CTP + L-Glutamate + 2 H+ + Phosphate  (cytosol)
   Genes: WP_081672444.1

12. Dihydoorotic acid dehydrogenase  irreversible, EC 1.3.99.11
   (S)-Dihydroorotate + O2 => Hydrogen peroxide + Orotate  (cytosol)
   Genes: WP_021103201.1 and WP_051167138.1

13. Orotate phosphoribosyltransferase, EC 2.4.2.10
   Orotidine 5'-phosphate + Diphosphate <=> Orotate + 5-Phospho-alpha-D-ribose 1-diphosphate  (cytosol)
   Genes: WP_021103203.1

14. Glutamine phosphoribosyldiphosphate amidotransferase, EC 2.4.2.14
   L-Glutamine + H2O + 5-Phospho-alpha-D-ribose 1-diphosphate => L-Glutamate + Diphosphate + 5-Phospho-beta-D-ribosylamine  (cytosol)
   Genes: WP_021103367.1 or WP_021104145.1

15. Phosphoribosylglycinamide synthase, EC 6.3.4.13
   ATP + Glycine + 5-Phospho-beta-D-ribosylamine <=> ADP + N1-(5-Phospho-D-ribosyl)glycinamide + H+ + Phosphate  (cytosol)
   Genes: WP_021104123.1

16. IMP dehydrogenase, EC 1.1.1.205
   H2O + IMP + NAD+ => H+ + NADH + Xanthosine 5'-phosphate  (cytosol)
   Genes: WP_021103763.1 or WP_021104252.1

17. GMP synthase, EC 6.3.5.2
   ATP + L-Glutamine + H2O + Xanthosine 5'-phosphate => AMP + L-Glutamate + GMP + 2 H+ + Diphosphate  (cytosol)
   Genes: WP_021104254.1

18. Orotidine-5'-phosphate decarboxylase, EC 4.1.1.23
   H+ + Orotidine 5'-phosphate => CO2 + UMP  (cytosol)
   Genes: WP_021103202.1

19. Phosphoribosylaminoimidazolesuccinocarboxamide synthase, EC 6.3.2.6
   5-amino-1-(5-phospho-D-ribosyl)imidazole-4-carboxylate + L-Aspartate + ATP => (S)-2-[5-Amino-1-(5-phospho-D-ribosyl)imidazole-4-carboxamido]succinate + ADP + H+ + Phosphate  (cytosol)
   Genes: WP_036977758.1

Subsystem: Purine and Pyrimidine Biosynthesis